Phosphatidylethanolamine Biosynthesis PE(18:1(11Z)/14:0) (SMP0131379, PW133047)

Organism: Mus musculus
Category: Metabolite Pathway / Metabolic
Propagated by homology from PW016101

Description
Phosphatidylethanolamines (PE) are a class of phospholipids that incorporate a phosphoric acid headgroup into a diacylglycerol backbone. They are the second most abundant phospholipid in eukaryotic cell membranes, and contrary to phosphatidylcholine, it is concentrated with phosphatidylserine in the cell membrane's inner leaflet. In Homo sapiens, there exist two phosphatidylethanolamine biosynthesis pathways. In the visualization, all enzymes that are dark green in colour are membrane-localized. The first pathway synthesizes phosphatidylethanolamine from ethanolamine via the Kennedy pathway. First, the cytosol-localized enzyme choline/ethanolamine kinase catalyzes the conversion of choline into phosphocholine. Second, choline-phosphate cytidylyltransferase, localized to the endoplasmic reticulum membrane, catalyzes the conversion of phosphocholine to CDP-choline. Last, choline/ethanolaminephosphotransferase catalyzes phosphatidylcholine biosynthesis from CDP-choline. It requires either magnesium or manganese ions as cofactors. Phosphatidylethanolamine is also synthesized from phosphatidylserine at the mitochondrial inner membrane by phosphatidylserine decarboxylase. Phosphatidylserine, itself, is synthesized using a base-exchange reaction with phosphatidylcholine. This reaction is catalyzed by phosphatidylserine synthase which is located in the endoplasmic reticulum membrane.

Proteins
Ethanolamine-phosphate cytidylyltransferase (Pcyt2, Q922E4)

Metabolites
Adenosine diphosphate; Adenosine triphosphate; Carbon dioxide; CDP-ethanolamine; Choline; Cytidine monophosphate; Cytidine triphosphate; DG(18:1(11Z)/14:0/0:0); Ethanolamine; Hydrogen Ion; L-Serine; O-Phosphoethanolamine; PC(18:1(11Z)/14:0); PE(18:1(11Z)/14:0); Phosphatidylcholine; PS(18:1(11Z)/14:0); Pyrophosphate

Reactions among these elements
1. Ethanolamine + Adenosine triphosphate => O-Phosphoethanolamine + Adenosine diphosphate + Hydrogen Ion; enzyme: Choline/ethanolamine kinase (Chka)
2. Cytidine triphosphate + O-Phosphoethanolamine => Pyrophosphate + CDP-ethanolamine; enzyme: Ethanolamine-phosphate cytidylyltransferase (Pcyt2)
3. CDP-ethanolamine + DG(18:1(11Z)/14:0/0:0) => Cytidine monophosphate + PE(18:1(11Z)/14:0); enzyme: Choline/ethanolaminephosphotransferase
4. PC(18:1(11Z)/14:0) + L-Serine => Choline + PS(18:1(11Z)/14:0); enzyme: Phosphatidylserine synthase
5. PS(18:1(11Z)/14:0) + Hydrogen Ion => Carbon dioxide + PE(18:1(11Z)/14:0); enzyme: phosphatidylserine decarboxylase, Phosphatidylserine decarboxylase

References
PMID 9714798, PMID 10706593, PMID 19468303, PMID 15489334, PMID 21183079, PMID 9516423, PMID 1614